allWorkspace (diCenzo-GC/Tn-Core): genome-scale metabolic model of an organism or community that the file does not name
File allWorkspace.mat in the GitHub repository diCenzo-GC/Tn-Core.

The model has 536 reactions, 531 metabolites and 495 genes. Metabolites by compartment: cytosol 512, extracellular space 19.
The model file names no subsystems; reactions are grouped by the subsystem or pathway that their identifiers have in BiGG, VMH, KEGG or MetaCyc, so a group may be only a fragment of its pathway.

Subsystems (reactions, genes):
- Reactions with no subsystem: 93, 153
- Fatty acid biosynthesis: 31, 12
- Purine metabolism: 25, 23
- Porphyrin and chlorophyll metabolism: 24, 22
- Pyrimidine metabolism: 23, 17
- Exchange and demand reactions: 22, 0
- Transport: 21, 48
- Aminoacyl-tRNA biosynthesis: 21, 22
- Lipopolysaccharide biosynthesis: 18, 8
- Phenylalanine, tyrosine and tryptophan biosynthesis: 18, 16
- Glycine, serine and threonine metabolism: 16, 16
- Glycolysis / Gluconeogenesis: 14, 14
- Citrate cycle (TCA cycle): 12, 10
- Folate biosynthesis: 12, 8
- Terpenoid backbone biosynthesis: 11, 5
- Arginine and proline metabolism: 11, 9
- Cysteine and methionine metabolism: 10, 8
- Pentose phosphate pathway: 10, 10
- Pantothenate and CoA biosynthesis: 10, 7
- Histidine metabolism: 10, 12
- Alanine, aspartate and glutamate metabolism: 9, 11
- Valine, leucine and isoleucine biosynthesis: 9, 6
- Riboflavin metabolism: 9, 5
- Ubiquinone and other terpenoid-quinone biosynthesis: 9, 6
- Lysine biosynthesis: 8, 7
- Nicotinate and nicotinamide metabolism: 8, 7
- One carbon pool by folate: 8, 5
- Amino sugar and nucleotide sugar metabolism: 5, 4
- Streptomycin biosynthesis: 4, 4
- Glyoxylate and dicarboxylate metabolism: 3, 2
- D-Glutamine and D-glutamate metabolism: 3, 3
- Valine, leucine and isoleucine degradation: 3, 1
- beta-Alanine metabolism: 3, 3
- Peptidoglycan biosynthesis: 3, 3
- Glutathione metabolism: 3, 3
- Fatty Acid Degradation: 2, 2
- Thiamine metabolism: 2, 2
- D-Alanine metabolism: 2, 2
- Glycerophospholipid metabolism: 2, 2
- Glycerolipid metabolism: 2, 2
- long-chain fatty acid activation: 2, 1
- Butirosin and neomycin biosynthesis: 2, 1
- Biotin metabolism: 2, 1
- Sulfur metabolism: 2, 2
- Lipid A-core biosynthesis (E. coli K-12): 2, 0
- pentose phosphate pathway (oxidative branch) I: 1, 1
- superpathway of chorismate metabolism: 1, 1
- superpathway of (Kdo)2-lipid A biosynthesis: 1, 1
- superpathway of phospholipid biosynthesis I (bacteria): 1, 2
- Carbon fixation in photosynthetic organisms: 1, 1
- ATP biosynthesis: 1, 10
- Nitrogen metabolism: 1, 1
- L-lysine biosynthesis I: 1, 1
- superpathway of histidine, purine, and pyrimidine biosynthesis: 1, 1
- Benzoate degradation: 1, 1
- Galactose metabolism: 1, 1
- Pentose and glucuronate interconversions: 1, 1
- Phenylalanine metabolism: 1, 2
- Carbon fixation pathways in prokaryotes: 1, 4
- (aminomethyl)phosphonate degradation: 1, 1
- Vitamin B6 metabolism: 1, 1
- succinoglycan biosynthesis: 1, 1

Biomass reaction Bulk soil biomass reaction: 0.0001 CoA + 0.0001 NADH + 0.0001 NAD + 0.0001 NADP + 0.0001 NADPH + 0.0001 Pyridoxal phosphate + 0.0001 Mg + 0.0001 fe3 + 0.0001 Fe2+ + 0.0001 K+ + 0.0001 Zn2+ + 0.0215424 Peptidoglycan polymer (n subunits) + 0.0001 Ubiquinone-8 + 0.0001 GSH + 5.2742e-05 Spermidine + 0.0001 Mn2+ + 0.0001 Tetrahydrofolate + 0.0001 FAD + 0.0001 FADH2 + 0.0001 TPP + 0.0156535 Phosphatidylglycerol dioctadec-11-enoyl + 0.0001 5-10-Methylenetetrahydrofolate + 0.000263561 Putrescine + 0.0001 PAN + 0.0299394 Glycogen + 0.0001 Calomide + 0.0001 Co2+ + 0.0001 Folate + 0.00401373 1,2-Diacyl-sn-glycerol dioctadec-11-enoyl + 0.0001 Riboflavin + 0.052821 phosphatidylethanolamine dioctadec-11-enoyl + 0.0001 Na+ + 0.0001 BIOT + 0.0001 Holo-[carboxylase] + 0.0001 Oxidized glutathione + 0.0001 Ca2+ + 0.00872007 core oligosaccharide lipid A + 0.00330739 cardiolipin tetraoctadec-11-enoyl + 0.118167 Lecithin + 0.00409928 Ornithine lipid + 0.0580792 Poly-beta-hydroxybutyrate + 0.0302411 n subunits low molecular weight succinoglycan + 0.00756029 n subunits high molecular weight succinoglycan + 0.00109966 DNA + 0.00278716 RNA + 0.000551676 Protein => 0.0215424 Peptidoglycan polymer (n-1 subunits) + 0.0299394 glycogen(n-1) + Biomass + 0.0580792 ((R)-3-Hydroxybutanoyl)(n-2) + 0.0302411 n-1 subunits low molecular weight succinoglycan + 0.00756029 n-1 subunits high molecular weight succinoglycan